Glycolysis / Gluconeogenesis in Pseudomonas putida KT2440
Subsystem of m9-EX_glc_e7.44-EX_h2o2_e0.5-oxidative_stress_60minContext_Model (extrevaro/e-merlin), a genome-scale metabolic model of Pseudomonas putida KT2440. It holds 13 reactions and 20 genes.
The model file names no subsystems; reactions are grouped by the subsystem or pathway that their identifiers have in BiGG, VMH, KEGG or MetaCyc, so a group may be only a fragment of its pathway.

1. Enolase, EC 4.2.1.11
   D-Glycerate 2-phosphate <=> H2O + Phosphoenolpyruvate  (cytosol)
   Genes: PP_1612

2. Pyruvate kinase, EC 2.7.1.40
   ADP C10H12N5O10P2 + H+ + Phosphoenolpyruvate => ATP C10H12N5O13P3 + Pyruvate  (cytosol)
   Genes: PP_1362 or PP_4301

3. Pyruvate dehydrogenase, EC 1.2.1, 1.2.1.51, 1.2.4.1
   CoA + NAD+ + Pyruvate => Acetyl-CoA + CO2 + NADH  (cytosol)
   Genes: (PP_0338 and PP_0339 and PP_4187) or (PP_0338 and PP_0339 and PP_5366)

4. Phosphoenolpyruvate synthase, EC 2.7.9.2
   ATP C10H12N5O13P3 + H2O + Pyruvate => AMP C10H12N5O7P + 2 H+ + Phosphate + Phosphoenolpyruvate  (cytosol)
   Genes: PP_2082

5. Fructose-bisphosphate aldolase, EC 4.1.2.13
   D-Fructose 1,6-bisphosphate <=> Glyceraldehyde 3-phosphate + Dihydroxyacetone phosphate  (cytosol)
   Genes: PP_4960

6. Triose-phosphate isomerase, EC 5.3.1.1
   Dihydroxyacetone phosphate <=> Glyceraldehyde 3-phosphate  (cytosol)
   Genes: PP_4715

7. Glyceraldehyde-3-phosphate dehydrogenase, EC 1.2.1.12, 1.2.1.59
   Glyceraldehyde 3-phosphate + NAD+ + Phosphate <=> 3-Phospho-D-glyceroyl phosphate + H+ + NADH  (cytosol)
   Genes: PP_1009 or PP_2149

8. Phosphoglycerate kinase, EC 2.7.2.3
   3-Phospho-D-glycerate + ATP C10H12N5O13P3 <=> 3-Phospho-D-glyceroyl phosphate + ADP C10H12N5O10P2  (cytosol)
   Genes: PP_4963

9. Glyceraldehyde-3-phosphate dehydrogenase (NAD(P)+) (phosphorylating), EC 1.2.1.13, 1.2.1.59
   3-Phospho-D-glyceroyl phosphate + H+ + NADPH <=> Glyceraldehyde 3-phosphate + NADP+ + Phosphate  (cytosol)
   Genes: PP_0665 or PP_3443

10. Fructose-bisphosphatase, EC 3.1.3.11
   D-Fructose 1,6-bisphosphate + H2O => D-Fructose 6-phosphate + Phosphate  (cytosol)
   Genes: PP_5040

11. Glucose-6-phosphate isomerase, EC 5.3.1.9
   D-Glucose 6-phosphate <=> D-Fructose 6-phosphate  (cytosol)
   Genes: PP_1808 or PP_4701

12. Hexokinase (D-glucose:ATP), EC 2.7.1.1, 2.7.1.2
   ATP C10H12N5O13P3 + D-Glucose => ADP C10H12N5O10P2 + D-Glucose 6-phosphate + H+  (cytosol)
   Genes: PP_1011

13. Phosphoglycerate mutase, EC 5.4.2.1, 5.4.2.11, 5.4.2.12
   D-Glycerate 2-phosphate <=> 3-Phospho-D-glycerate  (cytosol)
   Genes: PP_5056